GCA_003086385-draft (mjrimon/Sulfolobus-panGEM): glycogen degradation I
Organism: an organism or community that the file does not name
4 reactions and 1 gene.

1. Amylomaltase (maltotriose) (rxn08126_c0), EC 3.2.1.33, 2.4.1.25, 2.4.1.3
   Maltose + Amylotriose <-> D-Glucose + Maltotetraose  (cytosol)
   Genes: PVU68265.1
   MetaNetX MNXR95800

2. Amylomaltase (maltotetraose) (rxn08127_c0), EC 3.2.1.33, 2.4.1.25, 2.4.1.3
   Maltose + Maltotetraose <-> D-Glucose + Maltopentaose  (cytosol)
   Genes: PVU68265.1
   MetaNetX MNXR95801

3. Amylomaltase (maltopentaose) (rxn08128_c0), EC 3.2.1.33, 2.4.1.25, 2.4.1.3
   Maltose + Maltopentaose <-> D-Glucose + Maltohexaose  (cytosol)
   Genes: PVU68265.1
   MetaNetX MNXR95802

4. Amylomaltase (maltohexaose) (rxn08129_c0), EC 3.2.1.33, 2.4.1.25, 2.4.1.3
   Maltose + Maltohexaose <-> D-Glucose + Maltoheptaose  (cytosol)
   Genes: PVU68265.1
   MetaNetX MNXR95803